Phenylalanine metabolism in Corynebacterium argentoratense DSM 44202
Subsystem of KBase model GCF_000590555.1, a genome-scale metabolic model of Corynebacterium argentoratense DSM 44202. It holds 8 reactions and 9 genes.
The model file names no subsystems; reactions are grouped by the subsystem or pathway that their identifiers have in BiGG, VMH, KEGG or MetaCyc, so a group may be only a fragment of its pathway.

1. 2-phenylacetamide amidohydrolase (rxn01843_c0), EC 3.5.1.4
   H2O + H+ + 2-Phenylacetamide <=> NH3 + PACT  (cytosol)
   Genes: CARG_RS08735
   KEGG R02540

2. trans-Cinnamate,NADH:oxygen oxidoreductase (2,3-hydroxylating) (rxn04598_c0), EC 1.14.12.19
   NADH + O2 + H+ + (E)-Cinnamate => NAD + cis-3-(3-Carboxyethenyl)-3,5-cyclohexadiene-1,2-diol  (cytosol)
   Genes: CARG_RS03195
   KEGG R06783

3. (2E)-3-(cis-5,6-dihydroxycyclohexa-1,3-dien-1-yl)prop-2-enoate:NAD+ oxidoreductase (rxn04600_c0), EC 1.3.1.87
   NAD + cis-3-(3-Carboxyethenyl)-3,5-cyclohexadiene-1,2-diol <=> NADH + H+ + 2,3-dihydroxicinnamic acid  (cytosol)
   Genes: CARG_RS03160
   KEGG R06785

4. 3-phenylpropanoate,NADH:oxygen oxidoreductase (2,3-hydroxylating) (rxn04597_c0), EC 1.14.12.19
   NADH + O2 + H+ + Phenylpropanoate => NAD + cis-3-(3-carboxyethyl)-3,5-cyclohexadiene-1,2-diol  (cytosol)
   Genes: CARG_RS03195 or CARG_RS03145
   KEGG R06782

5. 3-(cis-5,6-dihydroxycyclohexa-1,3-dien-1-yl)propanoate:NAD+ oxidoreductase (rxn04599_c0), EC 1.3.1.87
   NAD + cis-3-(3-carboxyethyl)-3,5-cyclohexadiene-1,2-diol <=> NADH + H+ + 2,3-Dihydroxyphenylpropanoate  (cytosol)
   Genes: CARG_RS03160
   KEGG R06784

6. (S)-3-hydroxyacyl-CoA:NAD+ oxidoreductase (rxn04750_c0), EC 1.1.1.157, 1.1.1.35
   NAD + 4 H+ + (3S)-3-Hydroxyadipyl-CoA <=> NADH + 3-Oxoadipyl-CoA  (cytosol)
   Genes: CARG_RS06345 and CARG_RS08210
   KEGG R06941

7. 4-hydroxy-2-oxopentanoate pyruvate-lyase (acetaldehyde-forming) (rxn00540_c0), EC 4.1.3.39
   Pyruvate + Acetaldehyde <=> 4-Hydroxy-2-oxovalerate  (cytosol)
   Genes: dmpG [CARG_RS03135]
   KEGG R00750

8. L-Phenylalanine:2-oxoglutarate aminotransferase (rxn00493_c0), EC 2.6.1.1, 2.6.1.5, 2.6.1.57
   2-Oxoglutarate + L-Phenylalanine <=> L-Glutamate + Phenylpyruvate  (cytosol)
   Genes: hisC [CARG_RS00395] and CARG_RS06115
   KEGG R00694

Genes: CARG_RS03160, CARG_RS08735, CARG_RS03195, CARG_RS03145, CARG_RS06345, CARG_RS08210, dmpG, hisC, CARG_RS06115